AGORA2 Streptococcus pneumoniae GA17371: Peptide metabolism
Organism: Streptococcus pneumoniae GA17371
18 reactions and 2 genes.

- L-alanyl-L-aspartate + H2O <-> L-alanine + L-aspartate in the cytosol. Hydrolysis of L-alanyl-L-aspartate (EC 3.4.11.23), encoded by SPAR45_RS08470 or SPAR45_RS04720.
- L-alanyl-L-glutamine + H2O <-> L-alanine + L-glutamine in the cytosol. Hydrolysis of L-alanyl-L-glutamine (EC 3.4.11.23), encoded by SPAR45_RS08470 or SPAR45_RS04720.
- L-alanyl-L-glutamate + H2O <-> L-alanine + L-glutamate in the cytosol. Hydrolysis of L-alanyl-L-glutamate (EC 3.4.11.23), encoded by SPAR45_RS08470 or SPAR45_RS04720.
- L-alanylglycine + H2O <-> L-alanine + Glycine in the cytosol. Hydrolysis of L-alanylglycine (EC 3.4.11.23), encoded by SPAR45_RS08470 or SPAR45_RS04720.
- L-alanyl-L-histidine + H2O <-> L-alanine + L-histidine in the cytosol. Hydrolysis of L-alanyl-L-histidine (EC 3.4.11.23), encoded by SPAR45_RS08470 or SPAR45_RS04720.
- L-alanyl-L-leucine + H2O <-> L-alanine + L-leucine in the cytosol. Hydrolysis of L-alanyl-L-leucine (EC 3.4.11.23), encoded by SPAR45_RS08470 or SPAR45_RS04720.
- L-alanyl-L-threonine + H2O <-> L-alanine + L-threonine in the cytosol. Hydrolysis of L-alanyl-L-threonine (EC 3.4.11.23), encoded by SPAR45_RS08470 or SPAR45_RS04720.
- H2O + L-methionyl-L-alanine <-> L-alanine + L-methionine in the cytosol. Hydrolysis of L-methionyl-L-alanine (EC 3.4.11.23), encoded by SPAR45_RS08470 or SPAR45_RS04720.
- Glycyl-L-methionine + H2O <-> Glycine + L-methionine in the cytosol. Hydrolysis of Glycyl-L-methionine (EC 3.4.11.23), encoded by SPAR45_RS08470 or SPAR45_RS04720.
- Glycyl-L-asparagine + H2O <-> L-asparagine + Glycine in the cytosol. Hydrolysis of Glycyl-L-asparagine (EC 3.4.11.23), encoded by SPAR45_RS08470 or SPAR45_RS04720.
- Glycyl-L-aspartate + H2O <-> L-aspartate + Glycine in the cytosol. Hydrolysis of Glycyl-L-aspartate (EC 3.4.11.23), encoded by SPAR45_RS08470 or SPAR45_RS04720.
- Glycyl-L-glutamine + H2O <-> L-glutamine + Glycine in the cytosol. Hydrolysis of Glycyl-L-glutamine (EC 3.4.11.23), encoded by SPAR45_RS08470 or SPAR45_RS04720.
- Glycyl-L-glutamate + H2O <-> L-glutamate + Glycine in the cytosol. Hydrolysis of Glycyl-L-glutamate (EC 3.4.11.23), encoded by SPAR45_RS08470 or SPAR45_RS04720.
- Glycylleucine + H2O <-> Glycine + L-leucine in the cytosol. Hydrolysis of Glycylleucine (EC 3.4.11.2), encoded by SPAR45_RS08470 or SPAR45_RS04720.
- Glycylphenylalanine + H2O <-> Glycine + L-phenylalanine in the cytosol. Hydrolysis of Glycylphenylalanine (EC 3.4.11.2), encoded by SPAR45_RS08470 or SPAR45_RS04720.
- Glycylproline + H2O <-> Glycine + L-proline in the cytosol. Hydrolysis of Prolylglycine (EC 3.4.13.18), encoded by SPAR45_RS08470 or SPAR45_RS04720.
- Glycyl-L-tyrosine + H2O <-> Glycine + L-tyrosine in the cytosol. Hydrolysis of Glycyl-L-tyrosine (EC 3.4.11.23), encoded by SPAR45_RS08470 or SPAR45_RS04720.
- Gly-Cys + H2O -> L-cysteine + Glycine in the cytosol. Gly-Cys aminopeptidase, encoded by SPAR45_RS08470 or SPAR45_RS04720.